Amino sugar and nucleotide sugar metabolism in Saccharomyces cerevisiae
Subsystem of Saccharomyces_cerevisiae_(baker's_yeast)_SEED_model (yw595/SEED), a genome-scale metabolic model of Saccharomyces cerevisiae. It holds 4 reactions and 2 genes.
The model file names no subsystems; reactions are grouped by the subsystem or pathway that their identifiers have in BiGG, VMH, KEGG or MetaCyc, so a group may be only a fragment of its pathway.

1. D-Glucosamine 1-phosphate 1,6-phosphomutase, EC 5.4.2.2
   D-Glucosamine1-phosphate ⇌ D-Glucosamine phosphate  (cytosol)
   Genes: PCM1

2. Acetyl-CoA:D-glucosamine-6-phosphate N-acetyltransferase, EC 2.3.1.4
   Acetyl-CoA + D-Glucosamine phosphate → CoA + H+ + N-Acetyl-D-glucosamine 6-phosphate  (cytosol)
   Genes: GNA1

3. N-Acetyl-D-glucosamine 1-phosphate 1,6-phosphomutase, EC 5.4.2.3
   N-Acetyl-D-glucosamine 6-phosphate ⇌ N-Acetyl-D-glucosamine1-phosphate  (cytosol)
   Genes: PCM1

4. D-Glucosamine-6-phosphate ketol-isomerase(deaminating), EC 3.5.99.6
   H2O + D-Glucosamine phosphate → NH3 + D-fructose-6-phosphate  (cytosol)
   Genes: unknown gene

Genes: GNA1, PCM1